One subsystem of AGORA2 Escherichia coli B185, a genome-scale metabolic model of Escherichia coli B185, version 2.01: 6 reactions and 2 genes.

- Cholate + Nicotinamide adenine dinucleotide <=> 3alpha,12alpha-Dihydroxy-7-oxo-5beta-cholanate + proton + Nicotinamide adenine dinucleotide - reduced in the cytosol. 7-alpha-hydroxysteroid dehydrogenase, no gene assigned.
- Cholate [periplasm] + Nicotinamide adenine dinucleotide [cytosol] <=> 3alpha,12alpha-Dihydroxy-7-oxo-5beta-cholanate [periplasm] + proton [cytosol] + Nicotinamide adenine dinucleotide - reduced [cytosol]. 7-alpha hydroxysteroid dehydrogenase, NAD+ dependent, cholate specific, periplasmatic, no gene assigned.
- chenodeoxycholate [periplasm] + Nicotinamide adenine dinucleotide [cytosol] <=> 7-Dehydrochenodeoxycholate [periplasm] + proton [cytosol] + Nicotinamide adenine dinucleotide - reduced [cytosol]. 7-alpha hydroxysteroid dehydrogenase, NAD+ dependent, chenodeoxycholate specific, periplasmatic, no gene assigned.
- Glycodeoxycholic Acid + Water => deoxycholic acid + Glycine + proton in the periplasm. Glycodeoxycholate hydrolysis by bile salt hydrolase (EC 3.5.1.24), periplasmatic, no gene assigned.
- 3alpha,7alpha,12alpha,24-Tetrahydroxy-5beta-cholestanoyl-CoA + Nicotinamide adenine dinucleotide <=> 3alpha,7alpha,12alpha-trihydroxy-24-oxo-5beta-cholestan-26-oyl-CoA(4-) + proton + Nicotinamide adenine dinucleotide - reduced in the cytosol. rxn03289, encoded by ECDG_RS12115 or ECDG_RS03915.
- Water + Taurodeoxycholic acid => deoxycholic acid + Taurine in the periplasm. Taurodeoxycholate hydrolysis by bile salt hydrolase (EC 3.5.1.24), periplasmatic, no gene assigned.

Genes: ECDG_RS12115, ECDG_RS03915

Subsystem: Bile acid metabolism